One subsystem of KBase model GCF_000972245.3, a genome-scale metabolic model of Priestia filamentosa: 10 reactions and 15 genes.
The model file names no subsystems; reactions are grouped by the subsystem or pathway that their identifiers have in BiGG, VMH, KEGG or MetaCyc, so a group may be only a fragment of its pathway.

- H+ [extracellular space] + Nitrite [extracellular space] ⇌ H+ [cytosol] + Nitrite [cytosol]. nitrite transport in via proton symport, reversible, encoded by BEH_RS03035 and BEH_RS01745.
- H2O [cytosol] + ATP [cytosol] + Cd2+ [cytosol] → ADP [cytosol] + Phosphate [cytosol] + H+ [cytosol] + Cd2+ [extracellular space]. Cadmium-translocating P-type ATPase (EC 3.6.3.3, 3.6.3.46, 3.A.3.-.-), encoded by BEH_RS16360 and BEH_RS21465 and BEH_RS02700.
- O2 + FMNH2 + Sulfoacetate → H2O + Glyoxalate + FMN + H+ + Sulfite in the cytosol. FMNH2-dependent monooxygenase (sulfoacetate), encoded by BEH_RS21555 and BEH_RS02895.
- H2O [cytosol] + ATP [cytosol] + Phosphate [extracellular space] ⇌ ADP [cytosol] + 2 Phosphate [cytosol] + H+ [cytosol]. phosphate-transporting ATPase (EC 3.6.3.27, 3.A.1.7.-, 7.3.2.1), encoded by BEH_RS19820 and BEH_RS19830 and BEH_RS19825 and BEH_RS19810 and BEH_RS19815.
- H2O [cytosol] + ATP [cytosol] + Zn2+ [extracellular space] → ADP [cytosol] + Phosphate [cytosol] + Zn2+ [cytosol] + H+ [cytosol]. zinc transport via ABC system (EC 3.A.1.15.-, 7.2.2.s), encoded by BEH_RS04370 and BEH_RS19925 and BEH_RS19920.
- O2 + Taurine + FMNH2 → H2O + FMN + H+ + Sulfite + Aminoacetaldehyde in the cytosol. FMN-dependent monooxygenase (taurine) (EC 1.14.14.5), encoded by BEH_RS02895 and BEH_RS21555.
- H2O [cytosol] + ATP [cytosol] + fe3 [extracellular space] → ADP [cytosol] + Phosphate [cytosol] + H+ [cytosol] + fe3 [cytosol]. ATP phosphohydrolase (ferric-ion-transporting) (EC 3.6.3.30, 7.2.2.e), no gene assigned.
- H2O [cytosol] + ATP [cytosol] + Hg2+ [cytosol] → ADP [cytosol] + Phosphate [cytosol] + H+ [cytosol] + Hg2+ [extracellular space]. Mercury (Hg+2) ABC transporter, encoded by BEH_RS16360 and BEH_RS21465 and BEH_RS02700.
- O2 + FMNH2 + ethanesulfonate → H2O + FMN + H+ + Acetaldehyde + Sulfite in the cytosol. FMNH2-dependent monooxygenase (ethanesulfonate), encoded by BEH_RS21555 and BEH_RS02895.
- O2 + FMNH2 + Isethionate → H2O + FMN + H+ + Sulfite + Glycolaldehyde in the cytosol. FMNH2-dependent monooxygenase (EC 1.14.14.5), encoded by BEH_RS02895 and BEH_RS21555.

Subsystem: Inorganic Ion Transport and Metabolism